RAW264_7_without metabolites (mabouelkheirdepauw/modelwithoutmetabolites): Demand
Organism: Mus musculus
1 reaction.

Boundary reactions, cytoplasm, both ways: Tyr-194 of apo-glycogenin protein (primer for glycogen synthesis).